Unconfirmed_Organism:___SEED_model (rprops/Ramlibacter--CW): Pantothenate and CoA biosynthesis
Organism: an organism or community that the file does not name
4 reactions and 4 genes.
The model file names no subsystems; reactions are grouped by the subsystem or pathway that their identifiers have in BiGG, VMH, KEGG or MetaCyc, so a group may be only a fragment of its pathway.

1. [Acyl-carrier-protein] 4'-pantetheine-phosphohydrolase (rxn06022_c0), EC 3.1.4.14
   H2O + ACP → 2 H+ + Phosphopantetheine + apo-ACP  (cytosol_0)
   Genes: Ga0182890_108175

2. ATP:pantetheine-4'-phosphate adenylyltransferase (rxn02175_c0), EC 2.7.7.3
   ATP + Phosphopantetheine ⇌ PPi + Dephospho-CoA  (cytosol_0)
   Genes: Ga0182890_11842

3. ATP:dephospho-CoA 3'-phosphotransferase (rxn00100_c0), EC 2.7.1.24
   ATP + Dephospho-CoA → ADP + CoA + H+  (cytosol_0)
   Genes: Ga0182890_12617

4. 5 10 Methylenetetrahydrofolate 3 methyl 2 oxobutanoate hydroxymethyltransferase (rxn00912_c0), EC 2.1.2.11
   H2O + 3-Methyl-2-oxobutanoate + 5-10-Methylenetetrahydrofolate ⇌ Tetrahydrofolate + 2-Dehydropantoate  (cytosol_0)
   Genes: Ga0182890_12421

Genes: Ga0182890_12617, Ga0182890_11842, Ga0182890_108175, Ga0182890_12421